Reactions with no subsystem in Lactiplantibacillus plantarum WCFS1 (part 2 of 2)
Subsystem of ref_model_for_SBML (Fxe/biomodels), a genome-scale metabolic model of Lactiplantibacillus plantarum WCFS1. It holds 404 reactions and 505 genes.

- UDP N acetyl D glucosamine <-> UDP N acetyl D mannosamine in the cytosol. UDP N acetylglucosamine 2 epimerase (EC 5.1.3.14), encoded by lp_1173.
- Phosphoenolpyruvate + UDP N acetyl D glucosamine -> Phosphate + UDP N acetyl 3 O 1 carboxyvinyl D glucosamine in the cytosol. UDP N acetylglucosamine 1 carboxyvinyltransferase (EC 2.5.1.7), encoded by lp_2361 or lp_0510.
- H + Nicotinamide adenine dinucleotide phosphate reduced + UDP N acetyl 3 O 1 carboxyvinyl D glucosamine -> NADP+ + UDP N acetylmuramate in the cytosol. UDP N acetylenolpyruvoylglucosamine reductase (EC 1.1.1.158), encoded by lp_0814.
- L Alanine + ATP + UDP N acetylmuramate -> ADP + H + Phosphate + UDP N acetylmuramoyl L alanine in the cytosol. UDP N acetylmuramoyl L alanine synthetase (EC 6.3.2.8), encoded by lp_1462.
- ATP + D Glutamate + UDP N acetylmuramoyl L alanine -> ADP + H + Phosphate + UDP N acetylmuramoyl L alanyl D glutamate in the cytosol. UDP N acetylmuramoyl L alanyl D glutamate synthetase (EC 6.3.2.9), encoded by lp_2197.
- meso 2 6 Diaminoheptanedioate + ATP + UDP N acetylmuramoyl L alanyl D glutamate -> ADP + H + Phosphate + UDP N acetylmuramoyl L alanyl D gamma glutamyl meso 2 6 diaminopimelate in the cytosol. UDP N acetylmuramoyl L alanyl D glutamyl meso 2 6 diaminopimelate synthetase (EC 6.3.2.13), encoded by lp_0977.
- CoA + H + Hydroxymethylglutaryl CoA <-> Acetoacetyl CoA + Acetyl CoA + H2O in the cytosol. Hydroxymethylglutaryl CoA synthase (EC 4.1.3.5), encoded by lp_2067.
- Acetyl CoA + L Homoserine <-> O Acetyl L homoserine + CoA in the cytosol. Acetyl CoAL homoserine O acetyltransferase (EC 2.3.1.31), encoded by lp_2537.
- O Acetyl L homoserine + L Cysteine -> Acetate + L Cystathionine + H in the cytosol. O acetylhomoserine lysase L cysteine (EC 4.2.99.9), encoded by lp_2634.
- L Cystathionine + H2O -> 2 Oxobutanoate + L Cysteine + Ammonium in the cytosol. cystathionine g lyase (EC 4.4.1.1), encoded by lp_3517 or lp_0255.
- MPT synthase small subunit MoaD + ATP + L Cysteine + H2O -> MPT synthase sulfurylated small subunit MoaD SH + AMP + Diphosphate + L Serine in the cytosol. MoaDcysteine sulfur transferase, encoded by (lp_1479 and lp_1496 and (lp_2325 and lp_2326)) or ((lp_2179 and lp_2180) and lp_1479 and lp_1496).
- 2 MPT synthase sulfurylated small subunit MoaD SH + Precursor Z in molybdenum cofactor biosynthesis + H2O -> 2 MPT synthase small subunit MoaD + molybdopterin + 3 H in the cytosol. molybdopterin synthase, encoded by lp_1479 and lp_1478.
- molybdopterin <-> Molybdenum cofactor in the cytosol. molybdenum cofactor synthase, encoded by lp_1494.
- Molybdenum cofactor + GTP + H -> moldybdopterin guanine dinucleotide + H2O + Diphosphate in the cytosol. Molybdopterin guanine dinucleotide synthase, encoded by lp_1491 and lp_1493.
- MPT synthase sulfurylated small subunit MoaD SH + 1 deoxy D xylulose 5 phosphate + Glycine + NADP+ -> 4 Methyl 5 2 phosphoethyl thiazole + MPT synthase small subunit MoaD + CO2 + 2 H + 2 H2O + Nicotinamide adenine dinucleotide phosphate reduced in the cytosol. thiazole phosphate synthesis, encoded by lp_1479.
- 2 Methyl 4 amino 5 hydroxymethylpyrimidine diphosphate + 4 Methyl 5 2 phosphoethyl thiazole + H -> Diphosphate + Thiamin monophosphate in the cytosol. thiamine phosphate diphosphorylase (EC 2.5.1.3), encoded by lp_0115.
- ATP + Thiamin monophosphate <-> ADP + Thiamine diphosphate in the cytosol. thiamine phosphate kinase (EC 2.7.4.16), no gene assigned.
- L Serine + 5 6 7 8 Tetrahydrofolate <-> Glycine + H2O + 5 10 Methylenetetrahydrofolate in the cytosol. glycine hydroxymethyltransferase (EC 2.1.2.1), encoded by lp_2375.
- ATP + gamma L Glutamyl L cysteine + Glycine -> ADP + Reduced glutathione + H + Phosphate in the cytosol. glutathione synthase (EC 6.3.2.3), encoded by lp_2336.
- 2 Reduced glutathione + Hydrogen peroxide -> Oxidized glutathione + 2 H2O in the cytosol. glutathione peroxidase (EC 1.11.1.9), encoded by lp_0220.
- L Threonine <-> Acetaldehyde + Glycine in the cytosol. threonine aldolase (EC 4.1.2.5), no gene assigned.
- Ethanol + NAD+ <-> Acetaldehyde + H + Nicotinamide adenine dinucleotide reduced in the cytosol. alcohol dehydrogenase ethanol NAD (EC 1.1.1.1), encoded by lp_2873 or lp_1665 or lp_3662.
- Acetaldehyde + H2O + NAD+ -> Acetate + 2 H + Nicotinamide adenine dinucleotide reduced in the cytosol. aldehyde dehydrogenase acetaldehyde NAD (EC 1.2.1.3), encoded by lp_0047.
- dUMP + 5 10 Methylenetetrahydrofolate -> 7 8 Dihydrofolate + dTMP in the cytosol. thymidylate synthase (EC 2.1.1.45), encoded by lp_1870.
- L Serine -> Ammonium + Pyruvate in the cytosol. L serine deaminase (EC 4.3.1.17), encoded by lp_0505 and lp_0506.
- CoA + Pyruvate <-> Acetyl CoA + Formate in the cytosol. Formate C acetyltransferase (EC 2.3.1.54), encoded by (lp_3314 and lp_3313) or (lp_2596 and lp_2598).
- Acetyl CoA + Maltose -> Acetyl maltose + CoA in the cytosol. maltose O acetyltransferase (EC 2.3.1.79), encoded by lp_2550 or lp_2878 or lp_3553.
- Acetyl CoA + H + Malonyl acyl carrier protein -> Acetoacetyl acyl carrier protein + CO2 + CoA in the cytosol. beta ketoacyl ACP synthase III, encoded by lp_0588 or lp_1671.
- Acetoacetyl acyl carrier protein + H + Nicotinamide adenine dinucleotide phosphate reduced -> 3R 3 Hydroxybutanoyl acyl carrier protein + NADP+ in the cytosol. 3R 3 Hydroxybutanoyl acyl carrier proteinNADP oxidoreductase (EC 1.1.1.100), encoded by lp_1674.
- 3R 3 Hydroxybutanoyl acyl carrier protein -> But 2 enoyl acyl carrier protein + H2O in the cytosol. 3R 3 Hydroxybutanoyl acyl carrier protein hydro lyase (EC 4.2.1.58), encoded by lp_1677 or lp_1670.
- But 2 enoyl acyl carrier protein + H + Nicotinamide adenine dinucleotide reduced -> Butyryl acyl carrier protein + NAD+ in the cytosol. Butyryl acyl carrier proteinmalonyl CoA C acyltransferase (EC 1.3.1.10), encoded by lp_1681.
- H + O2 + Phosphate + Pyruvate -> Acetyl phosphate + CO2 + Hydrogen peroxide in the cytosol. pyruvate oxidase (EC 1.2.3.3), encoded by lp_3587 or lp_3589 or lp_2629 or lp_0852 or lp_0849.
- C 3 Indolyl glycerol 3 phosphate + L Serine -> Glyceraldehyde 3 phosphate + H2O + L Tryptophan in the cytosol. tryptophan synthase indoleglycerol phosphate (EC 4.2.1.20), encoded by lp_1657 or lp_1658.
- H2O + Phosphonoacetaldehyde -> Acetaldehyde + Phosphate in the cytosol. phosphonoacetaldehyde hydrolase (EC 3.11.1.1), encoded by lp_0711.
- L Lactate + O2 -> Hydrogen peroxide + Pyruvate in the cytosol. L lactate oxidase (EC 1.13.12.4), encoded by lp_3586.
- L Malate + NAD+ -> CO2 + Nicotinamide adenine dinucleotide reduced + Pyruvate in the cytosol. malic enzyme NAD (EC 1.1.1.38), encoded by lp_1105.
- 2 H [cytosol] + Menaquinol 7 [cytosol] + 0.5 O2 [cytosol] -> H2O [cytosol] + Menaquinone 7 [cytosol] + 2 H [extra_organism]. menaquinol oxidase 71 protons, encoded by (lp_1125 and lp_1126) and lp_1128 and lp_1129. Closed in the default model.
- H + Menaquinone 7 + Nicotinamide adenine dinucleotide reduced -> Menaquinol 7 + NAD+ in the cytosol. NADH dehydrogenase Menaquinone 7 no proton (EC 1.6.5.3), encoded by lp_0313 or lp_1069.
- sn Glycerol 3 phosphate + O2 -> Dihydroxyacetone phosphate + Hydrogen peroxide in the cytosol. glycerol 3 phosphate oxidase (EC 1.1.3.21), encoded by lp_0371.
- 0.12 cis Hexadec 2 enoyl acyl carrier protein + 0.32 cis Octadec 2 enoyl acyl carrier protein + 0.25 cyclopropanoyl octadecanoyl acyl carrier protein + sn Glycerol 3 phosphate + 0.26 Hexadecanoyl acyl carrier protein + 0.02 Octadecanoyl acyl carrier protein + 0.03 Tetradecanoyl acyl carrier protein -> Acyl carrier Protein + 0.01 1 Acyl sn glycerol 3 phosphate Lb plantarum specific in the cytosol. glycerol 3 phosphate acyltransferase Lb plantarum specific (EC 2.3.1.15), no gene assigned.
- 0.01 Diglucosyl diacylglycerol + 0.25 Phospatidylglycerol LPL specific -> 0.01 lipoteichoic acid n25 LPL specific + 0.25 1 2 Diacylglycerol LPL specific in the cytosol. Lipoteichoic acid synthase LPL specific (EC 2.7.8.20), no gene assigned.
- 0.01 lipoteichoic acid n25 LPL specific + 25 UDPglucose -> 0.01 Lipoteichoic acid n25 with glucose residues LPL specific + 25 H + 25 UDP in the cytosol. Glucose lipoteichoic acid ligase, encoded by lp_2498 or lp_2843 or lp_2844 or lp_1312 or lp_1311 or lp_1299.
- 0.01 1 2 Diacylglycerol LPL specific + 2 UDPglucose -> 0.01 Diglucosyl diacylglycerol + 2 H + 2 UDP in the cytosol. 1 2 diacylglycerol 3 glucosyltransferase LPL specific (EC 2.4.1.157), encoded by lp_1275 and lp_1276.
- ATP + 0.01 1 2 Diacylglycerol LPL specific -> ADP + H + 0.01 phosphatidic acid Lb plantarum specific in the cytosol. Diacylglycerol kinase LPL specific (EC 2.7.1.107), encoded by lp_1968.
- H + Malonyl acyl carrier protein + Tetradecanoyl acyl carrier protein -> 3 Oxohexadecanoyl acp + Acyl carrier Protein + CO2 in the cytosol. Tetradecanoyl acyl carrier proteinmalonyl acyl carrier protein C acyltransferase (EC 2.3.1.41), encoded by lp_1675.
- 3 Oxohexadecanoyl acp + H + Nicotinamide adenine dinucleotide phosphate reduced -> 3R 3 Hydroxypalmitoyl acyl carrier protein + NADP+ in the cytosol. 3R 3 Hydroxypalmitoyl acyl carrier proteinNADP oxidoreductase (EC 1.1.1.100), encoded by lp_1674.
- 3R 3 Hydroxypalmitoyl acyl carrier protein -> trans Hexadec 2 enoyl acyl carrier protein + H2O in the cytosol. 3R 3 Hydroxypalmitoyl acyl carrier protein hydro lyase (EC 4.2.1.58), encoded by lp_1677 or lp_1670.
- trans Hexadec 2 enoyl acyl carrier protein <-> cis Hexadec 2 enoyl acyl carrier protein in the cytosol. Fatty acid enoyl isomerase FabM reaction, no gene assigned.
- trans Hexadec 2 enoyl acyl carrier protein + H + Nicotinamide adenine dinucleotide reduced -> Hexadecanoyl acyl carrier protein + NAD+ in the cytosol. Hexadecanoyl acyl carrier proteinmalonyl CoA C acyltransferase (EC 1.3.1.10), encoded by lp_1681.
- H + Hexadecanoyl acyl carrier protein + Malonyl acyl carrier protein -> 3 Oxooctadecanoyl acp + Acyl carrier Protein + CO2 in the cytosol. Hexadecanoyl acyl carrier proteinmalonyl acyl carrier protein C acyltransferase (EC 2.3.1.41), encoded by lp_1675.
- 3 Oxooctadecanoyl acp + H + Nicotinamide adenine dinucleotide phosphate reduced -> 3R 3 Hydroxyoctadecanoyl acyl carrier protein + NADP+ in the cytosol. 3R 3 Hydroxyoctadecanoyl acyl carrier proteinNADP oxidoreductase (EC 1.1.1.100), encoded by lp_1674.
- 3R 3 Hydroxyoctadecanoyl acyl carrier protein -> trans Octadec 2 enoyl acyl carrier protein + H2O in the cytosol. 3R 3 Hydroxyoctadecanoyl acyl carrier protein hydro lyase (EC 4.2.1.58), encoded by lp_1677 or lp_1670.
- trans Octadec 2 enoyl acyl carrier protein <-> cis Octadec 2 enoyl acyl carrier protein in the cytosol. Fatty acid enoyl isomerase FabM reaction 181, no gene assigned.
- cis Octadec 2 enoyl acyl carrier protein + S Adenosyl L methionine -> S Adenosyl L homocysteine + cyclopropanoyl octadecanoyl acyl carrier protein + H in the cytosol. cyclopropane fatty acid synthase n180 (EC 2.1.1.79), encoded by lp_3174 or lp_1696.
- trans Octadec 2 enoyl acyl carrier protein + H + Nicotinamide adenine dinucleotide reduced -> NAD+ + Octadecanoyl acyl carrier protein in the cytosol. Octadecanoyl acyl carrier proteinmalonyl CoA C acyltransferase (EC 1.3.1.10), encoded by lp_1681.
- Adenosine + H + H2O -> Inosine + Ammonium in the cytosol. Adenosine deaminase (EC 3.5.4.4), encoded by lp_0696.
- H2O + Inosine -> Hypoxanthine + D Ribose in the cytosol. purine nucleosidase inosine (EC 3.2.2.1), encoded by lp_2591 or lp_2825 or lp_0363.
- Hypoxanthine + 5 Phospho alpha D ribose 1 diphosphate -> IMP + Diphosphate in the cytosol. hypoxanthine phosphoribosyltransferase Hypoxanthine (EC 2.4.2.8), encoded by lp_0546.
- AMP + ATP <-> 2 ADP in the cytosol. adenylate kinase (EC 2.7.4.3), encoded by lp_1058.
- AMP + Inorganic triphosphate <-> ADP + Diphosphate in the cytosol. adenylate kinase Inorganic triphosphate (EC 2.7.4.3), encoded by lp_1058.
- N6 Acetyl LL 2 6 diaminoheptanedioate + H + H2O -> LL 2 6 Diaminoheptanedioate + Acetate in the cytosol. acetyl diaminopimelate deacetylase (EC 3.5.1.47), encoded by lp_2263.
- LL 2 6 Diaminoheptanedioate <-> meso 2 6 Diaminoheptanedioate in the cytosol. diaminopimelate epimerase (EC 5.1.1.7), encoded by lp_2185.
- meso 2 6 Diaminoheptanedioate + H -> CO2 + L Lysine in the cytosol. diaminopimelate decarboxylase (EC 4.1.1.20), encoded by lp_1713.
- N Acetyl D glucosamine 6 phosphate + H2O -> Acetate + D Glucosamine 6 phosphate in the cytosol. N acetylglucosamine 6 phosphate deacetylase (EC 3.5.1.25), encoded by lp_0562.
- D Glyceraldehyde + H2O + NAD+ -> R Glycerate + 2 H + Nicotinamide adenine dinucleotide reduced in the cytosol. aldehyde dehydrogenase D glyceraldehyde NAD (EC 1.2.1.3), encoded by lp_0047.
- N Acetyl D muramoyl L alanine + H2O -> N Acetyl D muramoate + L Alanine in the cytosol. N acetylmuramoyl L alanine amidase (EC 3.5.1.28), encoded by lp_1982.
- N Acetyl D mannosamine + ATP -> N Acetyl D mannosamine 6 phosphate + ADP + H in the cytosol. N acetyl D mannosamine kinase (EC 2.7.1.60), encoded by lp_3567.
- L Arabinose <-> L Ribulose in the cytosol. L arabinose isomerase (EC 5.3.1.4), encoded by lp_3554.
- ATP + L Ribulose -> ADP + H + L Ribulose 5 phosphate in the cytosol. L ribulokinase L ribulose (EC 2.7.1.16), encoded by lp_3556.
- L Ribulose 5 phosphate <-> D Xylulose 5 phosphate in the cytosol. L ribulose phosphate 4 epimerase (EC 5.1.3.4), encoded by lp_3555.
- D Ribulose 5 phosphate <-> D Xylulose 5 phosphate in the cytosol. ribulose 5 phosphate 3 epimerase (EC 5.1.3.1), encoded by lp_1621.
- ATP + H2O -> ADP + H + Phosphate in the cytosol. ATP maintenance requirment (EC 3.6.1.15, 3.6.1.3, 3.6.1.5), no gene assigned.
- ADP [cytosol] + Phosphate [cytosol] + 3 H [extra_organism] <-> ATP [cytosol] + 2 H [cytosol] + H2O [cytosol]. ATP synthase three protons for one ATP (EC 3.6.3.14), encoded by lp_2363 and lp_2364 and lp_2365 and lp_2366 and lp_2367 and lp_2368 and lp_2369 and lp_2370.
- 2 Hydrogen peroxide -> 2 H2O + O2 in the cytosol. catalase (EC 1.11.1.6), encoded by lp_3578. Closed in the default model.
- 4 cytidine 5 diphospho 2 C methyl D erythritol + ATP -> 2 phospho 4 cytidine 5 diphospho 2 C methyl D erythritol + ADP + H in the cytosol. 4 cytidine 5 diphospho 2 C methyl D erythritol kinase (EC 2.7.1.148), encoded by lp_0460.
- 2 Carboxy 2 5 dihydro 5 oxofuran 2 acetate -> 5 Oxo 4 5 dihydrofuran 2 acetate + CO2 + H in the cytosol. 4 carboxymuconolactone decarboxylase (EC 4.1.1.44), encoded by lp_2852.
- 4 Coumarate + H -> 4 vinyl p coumaric acid + CO2 in the cytosol. p coumaric acid decarboxylase, encoded by lp_3665.
- Cytosine + H + H2O -> Ammonium + Uracil in the cytosol. Cytosine deaminase (EC 3.5.4.1), encoded by lp_0696.
- alpha D Ribose 5 phosphate + Uracil -> H2O + Pseudouridine 5 phosphate in the cytosol. pseudouridylate synthase (EC 4.2.1.70), encoded by lp_1781 or lp_2653 or lp_1076 or lp_1888 or lp_0963 or lp_1319 or lp_2032 or lp_2221.
- alpha D Ribose 5 phosphate + Uracil <-> H2O + Pseudouridine 5 phosphate in the cytosol. yUMP synthetase (EC 4.2.1.70), encoded by lp_1781 or lp_2653 or lp_1076 or lp_1888 or lp_0963 or lp_1319 or lp_2032 or lp_2221.
- 5 Phospho alpha D ribose 1 diphosphate + Uracil -> Diphosphate + UMP in the cytosol. uracil phosphoribosyltransferase (EC 2.4.2.9), encoded by lp_2374.
- ATP + Ammonium + UTP -> ADP + CTP + 2 H + Phosphate in the cytosol. CTP synthase NH3 (EC 6.3.4.2), encoded by lp_0481.
- ATP + Cytidine -> ADP + CMP + H in the cytosol. cytidine kinase ATP (EC 2.7.1.213, 2.7.1.48), encoded by lp_1562.
- Cytidine + GTP -> CMP + GDP + H in the cytosol. cytidine kinase GTP (EC 2.7.1.213, 2.7.1.48), encoded by lp_1562.
- Cytidine + ITP -> CMP + H + IDP in the cytosol. cytidine kinase ITP, encoded by lp_1562.
- ATP + dCMP <-> ADP + dCDP in the cytosol. cytidylate kinase dCMP (EC 2.7.4.14), encoded by lp_1883.
- ATP + Deoxyadenosine -> ADP + dAMP + H in the cytosol. deoxyadenosine kinase (EC 2.7.1.76), encoded by lp_1329 or lp_1011.
- 2 Dehydro 3 deoxy D gluconate + ATP -> 2 Dehydro 3 deoxy D gluconate 6 phosphate + ADP + H in the cytosol. 2 dehydro 3 deoxygluconokinase (EC 2.7.1.45), encoded by lp_0253.
- ATP + Deoxyguanosine -> ADP + dGMP + H in the cytosol. deoxyguanosine kinase (EC 2.7.1.113), encoded by lp_1011 or lp_1329.
- S Dihydroorotate + NAD+ <-> H + Nicotinamide adenine dinucleotide reduced + Orotate in the cytosol. dihydoorotic acid dehydrogenase NAD (EC 1.3.1.14), encoded by lp_2699.
- Orotidine 5 phosphate + Diphosphate <-> Orotate + 5 Phospho alpha D ribose 1 diphosphate in the cytosol. orotate phosphoribosyltransferase (EC 2.4.2.10), encoded by lp_2697.
- Adenine + 5 Phospho alpha D ribose 1 diphosphate -> AMP + Diphosphate in the cytosol. adenine phosphoribosyltransferase (EC 2.4.2.7), encoded by lp_2086.
- ATP + 5 Phospho alpha D ribose 1 diphosphate -> Diphosphate + 1 5 Phosphoribosyl ATP in the cytosol. ATP phosphoribosyltransferase (EC 2.4.2.17), encoded by lp_2560.
- H2O + 1 5 Phosphoribosyl ATP -> H + Diphosphate + 1 5 Phosphoribosyl AMP in the cytosol. phosphoribosyl ATP pyrophosphatase (EC 3.6.1.31), encoded by lp_2552.
- H + H2O + 1 5 Phosphoribosyl AMP -> 1 5 Phosphoribosyl 5 5 phosphoribosylamino methylideneaminoimidazole 4 carboxamide in the cytosol. phosphoribosyl AMP cyclohydrolase (EC 3.5.4.19), encoded by lp_2553.
- 1 5 Phosphoribosyl 5 5 phosphoribosylamino methylideneaminoimidazole 4 carboxamide <-> 5 5 phospho 1 deoxyribulos 1 ylamino methylideneamino 1 5 phosphoribosyl imidazole 4 carboxamide in the cytosol. 1 5 phosphoribosyl 5 5 phosphoribosylamino methylideneamino imidazole 4 carboxamide isomerase (EC 5.3.1.16), encoded by lp_2556.
- Guanine + 5 Phospho alpha D ribose 1 diphosphate -> GMP + Diphosphate in the cytosol. guanine phosphoribosyltransferase (EC 2.4.2.22, 2.4.2.7, 2.4.2.8), encoded by lp_0546.
- H + Nicotinate + 5 Phospho alpha D ribose 1 diphosphate -> Nicotinate D ribonucleotide + Diphosphate in the cytosol. NAPRTase (EC 2.4.2.11), encoded by lp_2771 or lp_0565.
- ATP + H + Nicotinate D ribonucleotide -> Deamino NAD + Diphosphate in the cytosol. nicotinate nucleotide adenylyltransferase (EC 2.7.7.18), encoded by lp_1530.
- ATP + alpha D Ribose 5 phosphate <-> AMP + H + 5 Phospho alpha D ribose 1 diphosphate in the cytosol. phosphoribosylpyrophosphate synthetase (EC 2.7.6.1), encoded by lp_0471 or lp_2166.
- 5 Phospho alpha D ribose 1 diphosphate + Xanthine -> Diphosphate + Xanthosine 5 phosphate in the cytosol. xanthine phosphoribosyltransferase (EC 2.4.2.22), encoded by lp_1139.
- ATP + Deoxyinosine -> ADP + dIMP in the cytosol. deoxyinosine kinase, encoded by lp_1011 or lp_1329.
- ATP + Dephospho CoA -> ADP + CoA + H in the cytosol. dephospho CoA kinase (EC 2.7.1.24), encoded by lp_1510.
- ATP + Deoxyribose -> 2 Deoxy D ribose 5 phosphate + ADP + H in the cytosol. Deoxyribokinase (EC 2.7.1.15), encoded by lp_0500 or lp_2251 or lp_3660.
- ATP + D Fructose 1 phosphate -> ADP + D Fructose 1 6 bisphosphate + H in the cytosol. fructose 1 phosphate kinase (EC 2.7.1.56), encoded by lp_2096.
- H2O + Sucrose 6 phosphate -> D Fructose + D Glucose 6 phosphate in the cytosol. beta fructofuranosidase (EC 3.2.1.26), encoded by lp_0187.
- ATP + D Fructose -> ADP + D Fructose 6 phosphate + H in the cytosol. fructokinase (EC 2.7.1.4), encoded by lp_0184 or lp_3637.
- D Glucose 6 phosphate + NADP+ <-> 6 phospho D glucono 1 5 lactone + H + Nicotinamide adenine dinucleotide phosphate reduced in the cytosol. glucose 6 phosphate dehydrogenase (EC 1.1.1.49), encoded by lp_2681.
- 6 phospho D glucono 1 5 lactone + H2O -> 6 Phospho D gluconate + H in the cytosol. 6 phosphogluconolactonase (EC 3.1.1.31), encoded by lp_2219.
- 6 Phospho D gluconate + NADP+ -> CO2 + Nicotinamide adenine dinucleotide phosphate reduced + D Ribulose 5 phosphate in the cytosol. phosphogluconate dehydrogenase (EC 1.1.1.44), encoded by lp_1541 or lp_1251.
- D Ribulose 5 phosphate -> 3 4 dihydroxy 2 butanone 4 phosphate + Formate + H in the cytosol. 3 4 Dihydroxy 2 butanone 4 phosphate (EC 4.1.99.12), encoded by lp_1437.
- NADP+ + D Ribitol 5 phosphate <-> H + Nicotinamide adenine dinucleotide phosphate reduced + D Ribulose 5 phosphate in the cytosol. ribitol 5 phosphate 2 dehydrogenase NADP (EC 1.1.1.137), encoded by lp_1817.
- D Glucose 6 phosphate <-> beta D glucose 6 phosphate in the cytosol. Glucose 6 phosphate isomerase (EC 5.3.1.9), encoded by lp_2502.
- beta D glucose 6 phosphate <-> beta D Glucose 1 phosphate in the cytosol. b phosphoglucomutase (EC 5.4.2.6), encoded by lp_0027 or lp_0066.
- Maltose + Phosphate <-> beta D Glucose 1 phosphate + D Glucose in the cytosol. maltose phosphorylase (EC 2.4.1.8), encoded by lp_0181 or lp_0028 or lp_1730 or lp_3530.
- ATP + D Glucose -> ADP + D Glucose 6 phosphate + H in the cytosol. hexokinase D glucoseATP (EC 2.7.1.2), encoded by lp_1573.
- D Glucose 1 phosphate <-> D Glucose 6 phosphate in the cytosol. phosphoglucomutase (EC 5.4.2.2), encoded by lp_0764.
- H + Nicotinamide adenine dinucleotide phosphate reduced + Riboflavin -> NADP+ + Reduced riboflavin in the cytosol. flavin reductase (EC 1.5.1.30), encoded by lp_0829.
- N Formyl L methionine + H2O -> Formate + L Methionine in the cytosol. formylmethionine deformylase (EC 3.5.1.31), encoded by lp_2935 or lp_2155.
- ATP + H2O + L Methionine -> S Adenosyl L methionine + Phosphate + Diphosphate in the cytosol. methionine adenosyltransferase (EC 2.5.1.6), encoded by lp_1301.
- S Adenosyl L methionine + L Homocysteine -> S Adenosyl L homocysteine + H + L Methionine in the cytosol. homocysteine S methyltransferase (EC 2.1.1.10), encoded by lp_1298.
- 5 Formyltetrahydrofolate + ATP -> ADP + 5 10 Methenyltetrahydrofolate + Phosphate in the cytosol. 5 formyltetrahydrofolate cyclo ligase (EC 6.3.3.2), encoded by lp_1570.
- L Glutamate 5 phosphate + H + Nicotinamide adenine dinucleotide phosphate reduced -> L Glutamate 5 semialdehyde + NADP+ + Phosphate in the cytosol. glutamate 5 semialdehyde dehydrogenase (EC 1.2.1.41), encoded by lp_0017.
- L Glutamate 5 semialdehyde <-> 1 Pyrroline 5 carboxylate + H + H2O in the cytosol. L glutamate 5 semialdehyde dehydratase spontaneous, no gene assigned.
- 1 Pyrroline 5 carboxylate + 2 H + Nicotinamide adenine dinucleotide phosphate reduced <-> NADP+ + L Proline in the cytosol. pyrroline 5 carboxylate reductase (EC 1.5.1.2), encoded by lp_0561.
- H2O + Melibiose -> D Galactose + D Glucose in the cytosol. a galactosidase melibiose (EC 3.2.1.22), encoded by lp_3485.
- D Galactose <-> alpha D galactose in the cytosol. aldose 1 epimerase (EC 5.1.3.3), encoded by lp_1731 or lp_3487 or lp_0826.
- alpha D galactose + ATP -> ADP + alpha D Galactose 1 phosphate + H in the cytosol. galactokinase (EC 2.7.1.6), encoded by lp_3482.
- alpha D Galactose 1 phosphate + H + UTP <-> Diphosphate + UDPgalactose in the cytosol. galactose 1 phosphate uridylyltransferase (EC 2.7.7.10), encoded by lp_3480.
- H2O + Lactose -> D Galactose + D Glucose in the cytosol. beta galactosidase (EC 3.2.1.23), encoded by lp_3469.
- ATP + D Gluconate -> 6 Phospho D gluconate + ADP + H in the cytosol. gluconokinase (EC 2.7.1.12), encoded by lp_1250.
- sn Glycero 3 phosphocholine + H2O -> Choline + sn Glycerol 3 phosphate + H in the cytosol. Glycerophosphodiester phosphodiesterase sn Glycero 3 phosphocholine (EC 3.1.4.46), encoded by lp_2344 or lp_1328 or lp_2582 or lp_1578.
- sn Glycero 3 phosphoethanolamine + H2O -> Ethanolamine + sn Glycerol 3 phosphate + H in the cytosol. Glycerophosphodiester phosphodiesterase Glycerophosphoethanolamine (EC 3.1.4.46), encoded by lp_2344 or lp_1328 or lp_2582 or lp_1578.
- Glycerophosphoserine + H2O -> sn Glycerol 3 phosphate + H + L Serine in the cytosol. Glycerophosphodiester phosphodiesterase Glycerophosphoserine (EC 3.1.4.46), encoded by lp_2344 or lp_1328 or lp_2582 or lp_1578.
- Glycerophosphoglycerol + H2O -> Glycerol + sn Glycerol 3 phosphate + H in the cytosol. Glycerophosphodiester phosphodiesterase Glycerophosphoglycerol (EC 3.1.4.46), encoded by lp_2344 or lp_1328 or lp_2582 or lp_1578.
- sn Glycero 3 phospho 1 inositol + H2O -> sn Glycerol 3 phosphate + H + myo Inositol in the cytosol. Glycerophosphodiester phosphodiesterase Glycerophosphoinositol (EC 3.1.4.46), encoded by lp_2344 or lp_1328 or lp_2582 or lp_1578.
- myo Inositol + NAD+ -> 2 Inosose + H + Nicotinamide adenine dinucleotide reduced in the cytosol. inositol 2 dehydrogenase (EC 1.1.1.18), encoded by lp_3605 or lp_3608 or lp_3612 or lp_3606.
- GTP + H2O -> 2 Amino 4 hydroxy 6 erythro 1 2 3 trihydroxypropyl dihydropteridine triphosphate + Formate + H in the cytosol. GTP cyclohydrolase I (EC 3.5.4.16), encoded by lp_3297.
- 2 Amino 4 hydroxy 6 erythro 1 2 3 trihydroxypropyl dihydropteridine triphosphate + H2O -> Dihydroneopterin monophosphate + Diphosphate in the cytosol. Dihydroneopterin triphosphate pyrophosphatase (EC 3.6.1.67), encoded by lp_3295.
- Dihydroneopterin monophosphate + H2O -> 2 Amino 4 hydroxy 6 D erythro 1 2 3 trihydroxypropyl 7 8 dihydropteridine + H + Phosphate in the cytosol. Dihydroneopterin monophosphate dephosphorylase (EC 3.6.1, 3.6.1.-), no gene assigned.
- 2 Amino 4 hydroxy 6 D erythro 1 2 3 trihydroxypropyl 7 8 dihydropteridine -> 2 Amino 4 hydroxy 6 hydroxymethyl 7 8 dihydropteridine + Glycolaldehyde in the cytosol. dihydroneopterin aldolase (EC 4.1.2.25), encoded by lp_3299.
- 2 Amino 4 hydroxy 6 hydroxymethyl 7 8 dihydropteridine + ATP -> 2 Amino 4 hydroxy 6 hydroxymethyl 7 8 dihydropteridine diphosphate + AMP + H in the cytosol. 2 amino 4 hydroxy 6 hydroxymethyldihydropteridine diphosphokinase (EC 2.7.6.3), encoded by lp_3298.
- ATP + GTP -> AMP + Guanosine 3 diphosphate 5 triphosphate + H in the cytosol. GTP diphosphokinase (EC 2.7.6.5), encoded by lp_0293 or lp_2223 or lp_1987.
- CO2 + H2O <-> H + Bicarbonate in the cytosol. carbonate dehydratase HCO3 equilibration reaction (EC 4.2.1.1), encoded by lp_2736.
- 3 Hydroxy 2 methylpropanoate + NAD+ -> 2 Methyl 3 oxopropanoate + H + Nicotinamide adenine dinucleotide reduced in the cytosol. 3 hydroxyisobutyrate dehydrogenase (EC 1.1.1.31), encoded by lp_2548.
- 4 Hydroxyphenylacetate + H + Nicotinamide adenine dinucleotide reduced + O2 -> 3 4 Dihydroxyphenylacetate + H2O + NAD+ in the cytosol. 4 hydroxyphenylacetate 3 monooxygenase (EC 1.14.13.3), encoded by lp_0070.
- L Homoserine + NADP+ <-> L Aspartate 4 semialdehyde + H + Nicotinamide adenine dinucleotide phosphate reduced in the cytosol. homoserine dehydrogenase NADPH (EC 1.1.1.3), encoded by lp_0571 or lp_2535.
- ATP + L Homoserine -> ADP + H + O Phospho L homoserine in the cytosol. homoserine kinase (EC 2.7.1.39), encoded by lp_0572.
- Isopentenyl diphosphate <-> Dimethylallyl diphosphate in the cytosol. isopentenyl diphosphate D isomerase (EC 5.3.3.2), encoded by lp_1732.
- D Lactate + O2 -> Hydrogen peroxide + Pyruvate in the cytosol. D lactate oxidase (EC 1.13.12.4), encoded by lp_0291.
- H [extra_organism] + Maltose [extra_organism] -> H [cytosol] + Maltose [cytosol]. maltose transport in via proton symport, encoded by lp_1729.
- H2O + Maltose -> 2 D Glucose in the cytosol. alpha glucosidase (EC 3.2.1.20), encoded by lp_0174.
- H2O + 1D myo Inositol 1 phosphate -> myo Inositol + Phosphate in the cytosol. myo inositol 1 phosphatase (EC 3.1.3.25), encoded by lp_2147.
- ATP + NAD+ -> ADP + H + NADP+ in the cytosol. NAD kinase (EC 2.7.1.23), encoded by lp_2222.
- H2O + NAD+ -> ADPribose + H + Nicotinamide in the cytosol. NAD nucleosidase (EC 3.2.2.5), no gene assigned.
- ADPribose + H2O -> AMP + 2 H + alpha D Ribose 5 phosphate in the cytosol. ADPribose diphosphatase (EC 3.6.1.13), encoded by lp_1790 or lp_2762 or lp_2183.
- H2O + Nicotinamide <-> Nicotinate + Ammonium in the cytosol. nicotinamidase reversible (EC 3.5.1.19), encoded by lp_2612.
- Ammonia [extra_organism] <-> Ammonia [cytosol]. ammonia transport via diffusion, encoded by lp_0349.
- H + Nicotinamide adenine dinucleotide reduced + O2 -> Hydrogen peroxide + NAD+ in the cytosol. NADH oxidase H2O2 forming, encoded by lp_0760 or lp_0766 or lp_1925 or lp_1941 or lp_3449 or lp_1350.
- 2 H + 2 Nicotinamide adenine dinucleotide reduced + O2 -> 2 H2O + 2 NAD+ in the cytosol. NADH oxidase H2O forming, encoded by lp_0760 or lp_0766 or lp_1925 or lp_1941 or lp_3449 or lp_1350.
- 2 2 Nitropropane + O2 -> 2 Acetone + 2 H + 2 Nitrite in the cytosol. 2 nitropropane dioxygenase (EC 1.13.11.32), encoded by lp_0912.
- H + Hydrogen peroxide + Nicotinamide adenine dinucleotide reduced -> 2 H2O + NAD+ in the cytosol. NADH peroxidase (EC 1.11.1.1), encoded by lp_2544 or lp_1445.
- H + Nicotinamide adenine dinucleotide reduced + Nitrate -> H2O + NAD+ + Nitrite in the cytosol. nitrate reductase NADH (EC 1.7.1.1), encoded by lp_1497 and lp_1498 and lp_1499 and lp_1500.
- H + Nicotinamide adenine dinucleotide phosphate reduced + Nitrate -> H2O + NADP+ + Nitrite in the cytosol. nitrate reductase NADPH (EC 1.7.1.3), encoded by lp_1497 and lp_1498 and lp_1499 and lp_1500.
- H + Orotidine 5 phosphate -> CO2 + UMP in the cytosol. orotidine 5 phosphate decarboxylase (EC 4.1.1.23), encoded by lp_2698.
- cAMP + H2O -> AMP + H in the cytosol. 3 5 cyclic nucleotide phosphodiesterase (EC 3.1.4.17), encoded by lp_3251.
- 3 5 Cyclic dAMP + H2O -> dAMP + H in the cytosol. 3 5 cyclic nucleotide phosphodiesterase (EC 3.1.4.17), encoded by lp_3251.
- 3 5 Cyclic IMP + H2O -> H + IMP in the cytosol. 3 5 cyclic nucleotide phosphodiesterase (EC 3.1.4.17), encoded by lp_3251.
- 3 5 Cyclic GMP + H2O -> GMP + H in the cytosol. 3 5 cyclic nucleotide phosphodiesterase (EC 3.1.4.17), encoded by lp_3251.
- 3 5 Cyclic CMP + H2O -> CMP + H in the cytosol. 3 5 cyclic nucleotide phosphodiesterase (EC 3.1.4.17), encoded by lp_3251.
- 6 Phospho beta D glucosyl 1 4 D glucose + H2O -> D Glucose 6 phosphate + D Glucose in the cytosol. 6 phospho beta glucosidase (EC 3.2.1.86), encoded by lp_3011 or lp_0440 or lp_2777 or lp_2778.
- D Mannose 1 phosphate <-> D Mannose 6 phosphate in the cytosol. phosphomannomutase (EC 5.4.2.8), encoded by lp_0764.
- Adenosine + H2O -> Adenine + D Ribose in the cytosol. purine nucleosidase adenosine (EC 3.2.2.1), encoded by lp_2591 or lp_2825 or lp_0363.
- Adenine + H + H2O -> Hypoxanthine + Ammonium in the cytosol. adenine deaminase (EC 3.5.4.2), encoded by lp_3334.
- Guanosine + H2O -> Guanine + D Ribose in the cytosol. purine nucleosidase guanosine (EC 3.2.2.1), encoded by lp_2591 or lp_2825 or lp_0363.
- H2O + Xanthosine -> D Ribose + Xanthine in the cytosol. purine nucleosidase xanthosine (EC 3.2.2.1), encoded by lp_2591 or lp_2825 or lp_0363.
- H2O + Diphosphate -> H + 2 Phosphate in the cytosol. inorganic diphosphatase (EC 3.6.1.1), encoded by lp_1837.
- Propane 1 3 diol + NAD+ <-> 3 Hydroxypropanal + H + Nicotinamide adenine dinucleotide reduced in the cytosol. 1 3 propanediol dehydrogenase (EC 1.1.1.202), encoded by lp_3051.
- NAD+ + Prephenate -> 3 4 Hydroxyphenyl pyruvate + CO2 + Nicotinamide adenine dinucleotide reduced in the cytosol. prephenate dehydrogenase (EC 1.3.1.12), encoded by lp_2034.
- H2O + O Phospho L serine -> Phosphate + L Serine in the cytosol. phosphoserine phosphatase L serine (EC 3.1.3.3), no gene assigned.
- H2O + Uridine -> D Ribose + Uracil in the cytosol. pyrimidine nucleosidase uridine (EC 3.2.2.8), encoded by lp_3615.
- GTP -> Precursor Z in molybdenum cofactor biosynthesis + Diphosphate in the cytosol. precursor Z synthase, encoded by lp_1480 and lp_1492 and lp_1495.
- H2O + Raffinose -> D Galactose + Sucrose in the cytosol. Raffinose galactohydrolase (EC 3.2.1.22), encoded by lp_3485.
- H2O + Sucrose -> D Fructose + D Glucose in the cytosol. alpha glucoside glucohydrolase (EC 3.2.1.48), encoded by lp_3220.
- ATP + Riboflavin -> ADP + flavin mononucleotide + H in the cytosol. riboflavin kinase (EC 2.7.1.26), encoded by lp_0850 or lp_2031.
- ATP + flavin mononucleotide + H -> FAD + Diphosphate in the cytosol. FMN adenylyltransferase (EC 2.7.7.2), encoded by lp_2031 or lp_0850.
- ATP + Ribitol -> ADP + H + D Ribitol 5 phosphate in the cytosol. L ribulokinase ribitol (EC 2.7.1.16), encoded by lp_3556.
- S Ribosyl L homocysteine -> 4 5 dihydroxy 2 3 pentanedione + L Homocysteine in the cytosol. S ribosylhomocysteine cleavage enzyme (EC 4.4.1.21), no gene assigned.
- 4 5 dihydroxy 2 3 pentanedione -> H2O + 4 hydroxy 5 methyl 3 2H furanone in the cytosol. 4 5 dihydroxy 2 3 pentanedione cyclization spontaneous, no gene assigned.
- 5 Methyltetrahydrofolate + L Homocysteine -> H + L Methionine + 5 6 7 8 Tetrahydrofolate in the cytosol. methionine synthase (EC 2.1.1.13), encoded by lp_1374.
- 5 Methyltetrahydropteroyltri L glutamate + L Homocysteine -> L Methionine + Tetrahydropteroyltri L glutamate in the cytosol. 5 methyltetrahydropteroyltriglutamate homocysteine S methyltransferase (EC 2.1.1.14), encoded by lp_1375.
- ATP + L Rhamnulose -> ADP + H + L Rhamnulose 1 phosphate in the cytosol. rhamnulokinase (EC 2.7.1.5), encoded by lp_3595.
- ATP + H + Sulfate -> Adenosine 5 phosphosulfate + Diphosphate in the cytosol. sulfate adenylyltransferase (EC 2.7.7.4), encoded by lp_1378.
- Adenosine 5 phosphosulfate + ATP -> ADP + H + 3 Phosphoadenylyl sulfate in the cytosol. adenylyl sulfate kinase (EC 2.7.1.25), encoded by lp_1379.
- H2O + D Sorbitol 6 phosphate -> Phosphate + D Sorbitol in the cytosol. sorbitol 6 phosphatase, no gene assigned.
- NAD+ + D Sorbitol -> D Fructose + H + Nicotinamide adenine dinucleotide reduced in the cytosol. D sorbitol dehydrogenase (EC 1.1.1.14), encoded by lp_3545.
- H [extra_organism] + D Sorbitol [extra_organism] <-> H [cytosol] + D Sorbitol [cytosol]. D sorbitol transport in via proton symport, no gene assigned.
- L Iditol + NAD+ <-> H + Nicotinamide adenine dinucleotide reduced + L Sorbose in the cytosol. L iditol 2 dehydrogenase (EC 1.1.1.14), encoded by lp_3545.
- NAD+ + L Sorbitol -> H + Nicotinamide adenine dinucleotide reduced + L Sorbose in the cytosol. L sorbitol dehydrogenase L sorbose producing (EC 1.1.1.14), encoded by lp_3545.
- H2O + N Succinyl LL 2 6 diaminoheptanedioate -> LL 2 6 Diaminoheptanedioate + Succinate in the cytosol. succinyl diaminopimelate desuccinylase (EC 3.5.1.18), encoded by lp_2855 or lp_1923.
- D Serine -> Ammonium + Pyruvate in the cytosol. D serine deaminase (EC 4.3.1.18), encoded by lp_2776.
- GTP + Thymidine -> dTMP + GDP + H in the cytosol. thymidine kinase GTPThymidine (EC 2.7.1.21), encoded by lp_2379.
- H2O + alpha alpha Trehalose 6 phosphate -> D Glucose 6 phosphate + D Glucose in the cytosol. trehalose 6 phosphate hydrolase (EC 3.2.1.93), encoded by lp_0263.
- Farnesyl diphosphate + 8 Isopentenyl diphosphate -> 8 Diphosphate + Undecaprenyl diphosphate in the cytosol. Undecaprenyl diphosphate synthase (EC 2.5.1, 2.5.1.31, 2.5.1.), encoded by lp_1066 and lp_1134 and lp_2051.
- ATP + Undecaprenol -> ADP + H + Undecaprenyl phosphate in the cytosol. undecaprenol kinase (EC 2.7.1.66), encoded by lp_3407.
- ATP + dUMP -> ADP + dUDP in the cytosol. uridylate kinase dUMP, encoded by lp_2053.
- ATP + Uridine -> ADP + H + UMP in the cytosol. uridine kinase ATPUridine (EC 2.7.1.48), encoded by lp_1562.
- GTP + Uridine -> GDP + H + UMP in the cytosol. uridine kinase GTPUridine (EC 2.7.1.48), encoded by lp_1562.
- ITP + Uridine -> H + IDP + UMP in the cytosol. uridine kinase ITPUridine (EC 2.7.1.48), encoded by lp_1562.
- D Glucose 1 phosphate + H + UTP <-> Diphosphate + UDPglucose in the cytosol. UTP glucose 1 phosphate uridylyltransferase (EC 2.7.7.9), encoded by lp_0757.
- teichoic acid containing ribitol P + 25 UDPglucose -> ribitol teichoic acid n25 with glucose substitutions + 25 H + 25 UDP in the cytosol. Glucose ribitol teichoic acid ligase, encoded by lp_1372 or lp_2747 or lp_2989.
- glycogen + Phosphate -> D Glucose 1 phosphate in the cytosol. glycogen phosphorylase (EC 2.4.1.1), encoded by lp_0025 and lp_0024.
- ATP + D Glucose 1 phosphate + H -> ADPglucose + Diphosphate in the cytosol. glucose 1 phosphate adenylyltransferase (EC 2.7.7.27), encoded by lp_0021 and lp_0022.
- ADPglucose -> ADP + glycogen + H in the cytosol. glycogen synthase ADPGlc (EC 2.4.1.21), encoded by lp_0023 and lp_0020.
- ATP + Pyridoxal -> ADP + 2 H + Pyridoxal 5 phosphate in the cytosol. pyridoxal kinase Pyridoxal (EC 2.7.1.35), encoded by lp_0863.
- H + H2O + Pyridoxal 5 phosphate -> Phosphate + Pyridoxal in the cytosol. Pyridoxal 5 phosphate phosphatase (EC 3.1.3.74), no gene assigned.
- ADP + Reduced thioredoxin -> dADP + H2O + Oxidized thioredoxin in the cytosol. ribonucleoside diphosphate reductase ADP (EC 1.17.4.1), encoded by lp_0692 and lp_0693.
- H + Nicotinamide adenine dinucleotide phosphate reduced + Oxidized thioredoxin -> NADP+ + Reduced thioredoxin in the cytosol. thioredoxin reductase NADPH (EC 1.8.1.9), encoded by lp_2585 or lp_0761.
- GDP + Reduced thioredoxin -> dGDP + H2O + Oxidized thioredoxin in the cytosol. ribonucleoside diphosphate reductase GDP (EC 1.17.4.1), encoded by lp_0692 and lp_0693.
- Reduced thioredoxin + UDP -> dUDP + H2O + Oxidized thioredoxin in the cytosol. ribonucleoside diphosphate reductase UDP (EC 1.17.4.1), encoded by lp_0692 and lp_0693.